A KEGG organism pathway
Organism: Streptomyces sp. JH002 (Prokaryotes > Bacteria > Actinomycetota > Streptomyces)
Derived from the reference map by orthology, which does not show that the pathway is active here.

Reactions
* 3-Hydroxy-3-(4-methylpent-3-en-1-yl)glutaryl-CoA => 7-Methyl-3-oxo-6-octenoyl-CoA. 3-Hydroxy-3-(4-methylpent-3-en-1-yl)glutaryl-CoA <=> 7-Methyl-3-oxo-6-octenoyl-CoA + Acetate (R08090, EC 4.1.3.4). Catalysed by hydroxymethylglutaryl-CoA lyase: H7827_08930.
* 7-Methyl-3-oxo-6-octenoyl-CoA => 5-Methylhex-4-enoyl-CoA. 7-Methyl-3-oxo-6-octenoyl-CoA + CoA <=> 5-Methylhex-4-enoyl-CoA + Acetyl-CoA (R08091, EC 2.3.1.16). Catalysed by acetyl-CoA acyltransferase: H7827_04690.
* (2E)-5-Methylhexa-2,4-dienoyl-CoA => 3-Hydroxy-5-methylhex-4-enoyl-CoA. (2E)-5-Methylhexa-2,4-dienoyl-CoA + H2O <=> 3-Hydroxy-5-methylhex-4-enoyl-CoA (R08093, EC 4.2.1.17). Catalysed by enoyl-CoA hydratase: H7827_06640.
* 5-Methyl-3-oxo-4-hexenoyl-CoA => 3-Methylcrotonyl-CoA. 5-Methyl-3-oxo-4-hexenoyl-CoA + CoA <=> 3-Methylcrotonyl-CoA + Acetyl-CoA (R08095, EC 2.3.1.16). Catalysed by acetyl-CoA acyltransferase: H7827_04690.
* cis-2-Methyl-5-isopropylhexa-2,5-dienoyl-CoA => 3-Hydroxy-2,6-dimethyl-5-methylene-heptanoyl-CoA. cis-2-Methyl-5-isopropylhexa-2,5-dienoyl-CoA + H2O <=> 3-Hydroxy-2,6-dimethyl-5-methylene-heptanoyl-CoA (R06411, EC 4.2.1.17). Catalysed by enoyl-CoA hydratase: H7827_06640.
* trans-2-Methyl-5-isopropylhexa-2,5-dienoyl-CoA => 3-Hydroxy-2,6-dimethyl-5-methylene-heptanoyl-CoA. trans-2-Methyl-5-isopropylhexa-2,5-dienoyl-CoA + H2O <=> 3-Hydroxy-2,6-dimethyl-5-methylene-heptanoyl-CoA (R06412, EC 4.2.1.17). Catalysed by enoyl-CoA hydratase: H7827_06640.

This pathway is Pinene, camphor and geraniol degradation - Streptomyces sp. JH002.
KEGG pathway strj00907
Class: Metabolism > Metabolism of terpenoids and polyketides
